Cardiolipin Biosynthesis CL(11:0/i-16:0/18:2(9Z,11Z)/20:0) (SMP0262600)

Organism: Mus musculus
Category: Metabolite Pathway / Metabolic

Summary
Cardiolipin (CL) is an important component of the inner mitochondrial membrane where it constitutes about 20% of the total lipid composition. It is essential for the optimal function of numerous enzymes that are involved in mitochondrial energy metabolism (Wikipedia). Cardiolipin biosynthesis occurs mainly in the mitochondria, but there also exists an alternative synthesis route for CDP-diacylglycerol that takes place in the endoplasmic reticulum. This second route may supplement this pathway. All membrane-localized enzymes are coloured dark green in the image. First, dihydroxyacetone phosphate (or glycerone phosphate) from glycolysis is used by the cytosolic enzyme glycerol-3-phosphate dehydrogenase [NAD(+)] to synthesize sn-glycerol 3-phosphate. Second, the mitochondrial outer membrane enzyme glycerol-3-phosphate acyltransferase esterifies an acyl-group to the sn-1 position of sn-glycerol 3-phosphate to form 1-acyl-sn-glycerol 3-phosphate (lysophosphatidic acid or LPA). Third, the enzyme 1-acyl-sn-glycerol-3-phosphate acyltransferase converts LPA into phosphatidic acid (PA or 1,2-diacyl-sn-glycerol 3-phosphate) by esterifying an acyl-group to the sn-2 position of the glycerol backbone. PA is then transferred to the inner mitochondrial membrane to continue cardiolipin synthesis. Fourth, magnesium-dependent phosphatidate cytidylyltransferase catalyzes the conversion of PA into CDP-diacylglycerol. Fifth, CDP-diacylglycerol--glycerol-3-phosphate 3-phosphatidyltransferase synthesizes phosphatidylglycerophosphate (PGP). Sixth, phosphatidylglycerophosphatase and protein-tyrosine phosphatase dephosphorylates PGP to form phosphatidylglycerol (PG). Last, cardiolipin synthase catalyzes the synthesis of cardiolipin by transferring a phosphatidyl group from a second CDP-diacylglycerol to PG. It requires a divalent metal cation cofactor.

References
PMID 3027100, PMID 3755721, PMID 3015943, PMID 1721057, PMID 16682971, PMID 16141072